Pathway: Biosynthesis of cofactors - Caulobacter inopinatus
KEGG pathway ciw01240
Organism: Caulobacter inopinatus (Prokaryotes > Bacteria > Alphaproteobacteria > Caulobacter)
Derived from the reference map by orthology, which does not show that the pathway is active here.
Only part of this genome's gene assignments is listed here.
Class: Pathway map

[Lipoic acid biosynthesis, plants and bacteria, octanoyl-ACP => dihydrolipoyl-E2/H (module M00881, complete in this genome)]
1) Octanoyl-[acp] => [Lipoyl-carrier protein E2]-N6-octanoyl-L-lysine. Reaction R12427.
2) [Lipoyl-carrier protein E2]-N6-octanoyl-L-lysine => Enzyme N6-(dihydrolipoyl)lysine. [Lipoyl-carrier protein E2]-N6-octanoyl-L-lysine + [Fe-S] cluster scaffold protein carrying a [4Fe-4S]2+ cluster + 2 S-Adenosyl-L-methionine + 2 Reduced [2Fe-2S] ferredoxin + 8 H+ <=> Enzyme N6-(dihydrolipoyl)lysine + [Fe-S] cluster scaffold protein + 2 Hydrogen sulfide + 4 Fe2+ + 2 L-Methionine + 2 5'-Deoxyadenosine + 2 Oxidized [2Fe-2S] ferredoxin (R12423, EC 2.8.1.8). Catalysed by lipoyl synthase: lipA (ABOZ73_19155).
3) From the substrate of step 1: Octanoyl-[acp] => [Glycine cleavage system H]-N6-octanoyl-L-lysine. Reaction R12428.
4) [Glycine cleavage system H]-N6-octanoyl-L-lysine => Dihydrolipoylprotein. [Glycine cleavage system H]-N6-octanoyl-L-lysine + [Fe-S] cluster scaffold protein carrying a [4Fe-4S]2+ cluster + 2 S-Adenosyl-L-methionine + 2 Reduced [2Fe-2S] ferredoxin + 8 H+ <=> Dihydrolipoylprotein + [Fe-S] cluster scaffold protein + 2 Hydrogen sulfide + 4 Fe2+ + 2 L-Methionine + 2 5'-Deoxyadenosine + 2 Oxidized [2Fe-2S] ferredoxin (R12424, EC 2.8.1.8). Catalysed by lipoyl synthase: lipA.

[Pyrimidine ribonucleotide biosynthesis, UMP => UDP/UTP,CDP/CTP (module M00052, partly present)]
1) UMP <=> UDP. ATP + UMP <=> ADP + UDP (R00158, EC 2.7.4.22). Catalysed by uridylate kinase: pyrH (ABOZ73_18960).
2) UDP <=> UTP. ATP + UDP <=> ADP + UTP (R00156, EC 2.7.4.6). Catalysed by nucleoside-diphosphate kinase: ndk (ABOZ73_01280).
3) UTP => CTP. Reaction R00571 or R00573.
4) CTP <=> CDP. ATP + CDP <=> ADP + CTP (R00570, EC 2.7.4.6). Catalysed by nucleoside-diphosphate kinase: ndk.

[Further reactions]
* 5-Aminolevulinate => Porphobilinogen. 2 5-Aminolevulinate <=> Porphobilinogen + 2 H2O (R00036, EC 4.2.1.24). Catalysed by porphobilinogen synthase: hemB (ABOZ73_18280).
* Malonyl-[acp] methyl ester => 3-Ketoglutaryl-[acp] methyl ester. Malonyl-[acp] methyl ester + Malonyl-[acyl-carrier protein] <=> 3-Ketoglutaryl-[acp] methyl ester + CO2 + Acyl-carrier protein (R10115, EC 2.3.1.179, 2.3.1.41). Catalysed by 3-oxoacyl-[acyl-carrier-protein] synthase I: fabB (ABOZ73_09825); 3-oxoacyl-[acyl-carrier-protein] synthase II: fabF (ABOZ73_01360).
* Glutaryl-[acp] methyl ester => 3-Ketopimeloyl-[acp] methyl ester. Glutaryl-[acp] methyl ester + Malonyl-[acyl-carrier protein] <=> 3-Ketopimeloyl-[acp] methyl ester + CO2 + Acyl-carrier protein (R10119, EC 2.3.1.179, 2.3.1.41). Catalysed by 3-oxoacyl-[acyl-carrier-protein] synthase I: fabB; 3-oxoacyl-[acyl-carrier-protein] synthase II: fabF.
* GTP => 2,5-Diamino-6-(5-phospho-D-ribosylamino)pyrimidin-4(3H)-one. GTP + 4 H2O <=> Formate + 2,5-Diamino-6-(5-phospho-D-ribosylamino)pyrimidin-4(3H)-one + 2 Orthophosphate (R00425, EC 3.5.4.25). Catalysed by 3,4-dihydroxy 2-butanone 4-phosphate synthase / GTP cyclohydrolase II: ribB (ABOZ73_18350).
* D-Ribulose 5-phosphate => L-3,4-Dihydroxybutan-2-one 4-phosphate. D-Ribulose 5-phosphate <=> L-3,4-Dihydroxybutan-2-one 4-phosphate + Formate (R07281, EC 4.1.99.12). Catalysed by 3,4-dihydroxy 2-butanone 4-phosphate synthase / GTP cyclohydrolase II: ribB.
* Glycine => 5-Aminolevulinate. Succinyl-CoA + Glycine <=> 5-Aminolevulinate + CoA + CO2 (R00830, EC 2.3.1.37). Catalysed by 5-aminolevulinate synthase: hemA (ABOZ73_18320).
* D-Glucose 1-phosphate => UDP-glucose. UTP + D-Glucose 1-phosphate <=> Diphosphate + UDP-glucose (R00289, EC 2.7.7.9). Catalysed by UTP--glucose-1-phosphate uridylyltransferase: galU (ABOZ73_11550).
* O-Phospho-4-hydroxy-L-threonine => 2-Amino-3-oxo-4-phosphonooxybutyrate. O-Phospho-4-hydroxy-L-threonine + NAD+ <=> 2-Amino-3-oxo-4-phosphonooxybutyrate + NADH + H+ (R05681, EC 1.1.1.262). Catalysed by 4-hydroxythreonine-4-phosphate dehydrogenase: pdxA (ABOZ73_01325).
* 2-Amino-3-oxo-4-phosphonooxybutyrate => 3-Amino-2-oxopropyl phosphate. 2-Amino-3-oxo-4-phosphonooxybutyrate <=> 3-Amino-2-oxopropyl phosphate + CO2 (R07406, EC 1.1.1.262). Catalysed by 4-hydroxythreonine-4-phosphate dehydrogenase: pdxA.
* L-Glutamine => Carbamoyl phosphate. 2 ATP + L-Glutamine + HCO3- + H2O <=> 2 ADP + Orthophosphate + L-Glutamate + Carbamoyl phosphate (R00575, EC 6.3.5.5). Catalysed by carbamoyl-phosphate synthase large subunit: carB (ABOZ73_14345); carbamoyl-phosphate synthase small subunit: carA (ABOZ73_14390).
* Orotate + 5-Phospho-alpha-D-ribose 1-diphosphate => Orotidine 5'-phosphate. Orotidine 5'-phosphate + Diphosphate <=> Orotate + 5-Phospho-alpha-D-ribose 1-diphosphate (R01870, EC 2.4.2.10). Catalysed by orotate phosphoribosyltransferase: pyrE (ABOZ73_18095).
* Iminoaspartate => Quinolinate. Quinolinate + 2 H2O + Orthophosphate <=> Iminoaspartate + Glycerone phosphate (R04292, EC 2.5.1.72). Catalysed by quinolinate synthase: nadA (ABOZ73_14260).
* ADP => ATP. ATP + NDP <=> ADP + Nucleoside triphosphate (R00331, EC 2.7.4.6). Catalysed by nucleoside-diphosphate kinase: ndk.
* Tetrahydrofolate => 5,10-Methylenetetrahydrofolate. 5,10-Methylenetetrahydrofolate + Glycine + H2O <=> Tetrahydrofolate + L-Serine (R00945, EC 2.1.2.1). Catalysed by glycine hydroxymethyltransferase: glyA (ABOZ73_18330).
* Phylloquinone => Phylloquinol. Phylloquinone + NADH + H+ <=> Phylloquinol + NAD+ (R03816, EC 1.6.5.2). Catalysed by NAD(P)H dehydrogenase (quinone): wrbA (ABOZ73_14755).
* Menaquinone => Menaquinol. Menaquinone + H+ + NADH <=> Menaquinol + NAD+ (R02964, EC 1.6.5.2). Catalysed by NAD(P)H dehydrogenase (quinone): wrbA.
* Enzyme N6-(dihydrolipoyl)lysine <=> Enzyme N6-(lipoyl)lysine. Enzyme N6-(dihydrolipoyl)lysine + NAD+ <=> Enzyme N6-(lipoyl)lysine + NADH + H+ (R07618, EC 1.8.1.4). Catalysed by dihydrolipoyl dehydrogenase: lpdA (ABOZ73_12460), lpdA (ABOZ73_19140).
* L-Methionine => S-Adenosyl-L-methionine. Orthophosphate + Diphosphate + S-Adenosyl-L-methionine <=> ATP + L-Methionine + H2O (R00177, EC 2.5.1.6). Catalysed by S-adenosylmethionine synthetase: metK (ABOZ73_10000).

[Modules complete in this genome]
* Lipoic acid biosynthesis, plants and bacteria, octanoyl-ACP => dihydrolipoyl-E2/H (M00881)
